Brevundimonas-naejangsanensis (paromita98/RECONSTRUCTION-OF-GENOME-SCALE-METABOLIC-MODEL): methylerythritol phosphate pathway II
Organism: Brevundimonas naejangsanensis
13 reactions and 7 genes.

1. CTP: 2-C-Methyl-D-erythritol 4-phosphate cytidylyltransferase (rxn03907_c0), EC 2.7.7.60
   CTP + 2-C-methyl-D-erythritol4-phosphate <=> PPi + 4--cytidine5-diphospho-2-C-methyl-D-erythritol  (cytosol)
   Genes: NZ_CP032707_1_2680585_2681655

2. ATP:4-(Cytidine 5'-diphospho)-2-C-methyl-D-erythritol 2-phosphotransferase (rxn03908_c0), EC 2.7.1.148
   ATP + 4--cytidine5-diphospho-2-C-methyl-D-erythritol => H+ + ADP + 2-phospho-4--cytidine5-diphospho-2-C-methyl-D-erythritol  (cytosol)

3. 2-Phospho-4-(cytidine 5'-diphospho)-2-C-methyl-D-erythritol CMP-lyase (cyclizing) (rxn03910_c0), EC 4.6.1.12
   2-phospho-4--cytidine5-diphospho-2-C-methyl-D-erythritol => CMP + 2-C-methyl-D-erythritol2-4-cyclodiphosphate  (cytosol)
   Genes: NZ_CP032707_1_2680585_2681655

4. (E)-4-hydroxy-3-methylbut-2-en-1-yl-diphosphate:protein-disulfide (rxn06991_c0), EC 1.17.7.1, 1.17.4.3
   2-C-methyl-D-erythritol2-4-cyclodiphosphate + Protein dithiol => H2O + 1-Hydroxy-2-methyl-2-butenyl 4-diphosphate + Protein disulfide  (cytosol)
   Genes: NZ_CP032707_1_1376106_1377155

5. isopentenyl-diphosphate:NAD(P)+ oxidoreductase (rxn04113_c0), EC 1.17.7.4, 1.17.1.2
   H+ + NADPH + 1-Hydroxy-2-methyl-2-butenyl 4-diphosphate => H2O + NADP + Isopentenyldiphosphate  (cytosol)
   Genes: NZ_CP032707_1_424949_424026

6. Isopentenyl-diphosphate delta3-delta2-isomerase (rxn00830_c0), EC 5.3.3.2
   Isopentenyldiphosphate <=> DMAPP  (cytosol)
   Genes: NZ_CP032707_1_2436160_2437113

7. 1-hydroxy-2-methyl-2-(E)-butenyl 4-diphosphate reductase (dmpp) (rxn08352_c0), EC 1.17.7.4, 1.17.1.2
   H2O + NAD + DMAPP => H+ + NADH + 1-Hydroxy-2-methyl-2-butenyl 4-diphosphate  (cytosol)
   Genes: NZ_CP032707_1_424949_424026

8. dimethyallyl diphosphate:NADP+ oxidoreductase (rxn04996_c0), EC 1.17.7.4, 1.17.1.2
   H+ + NADPH + 1-Hydroxy-2-methyl-2-butenyl 4-diphosphate => H2O + NADP + DMAPP  (cytosol)
   Genes: NZ_CP032707_1_424949_424026

9. isopentenyl-diphosphate:NAD+ oxidoreductase (rxn08756_c0), EC 1.17.7.4, 1.17.1.2
   H+ + NADH + 1-Hydroxy-2-methyl-2-butenyl 4-diphosphate => H2O + NAD + Isopentenyldiphosphate  (cytosol)
   Genes: NZ_CP032707_1_424949_424026

10. (E)-4-hydroxy-3-methylbut-2-enyl-diphosphate synthase (rxn26477_c0), EC 1.17.7.3
   2 H+ + 2-C-methyl-D-erythritol2-4-cyclodiphosphate + 2 Reducedferredoxin => H2O + 1-Hydroxy-2-methyl-2-butenyl 4-diphosphate + 2 Oxidizedferredoxin  (cytosol)
   Genes: NZ_CP032707_1_1376088_1377146

11. 1-Deoxy-D-xylulose-5-phosphate pyruvate-lyase (carboxylating) (rxn03909_c0), EC 2.2.1.7, 4.1.3.37
   H+ + Pyruvate + Glyceraldehyde3-phosphate => CO2 + 1-deoxy-D-xylulose5-phosphate  (cytosol)
   Genes: NZ_CP032707_1_310240_308357

12. 1-Deoxy-D-xylulose-5-phosphate isomeroreductase (rxn03958_c0), EC 1.1.1.267
   NADP + 2-C-methyl-D-erythritol4-phosphate <=> H+ + NADPH + 1-deoxy-D-xylulose5-phosphate  (cytosol)
   Genes: NZ_CP032707_1_2870065_2868974

13. Isopentenyl phosphate isomerase (rxn13773_c0), EC 5.3.3.2
   Isopentenyl phosphate <=> DMAP  (cytosol)
   Genes: NZ_CP032707_1_2436160_2437113